One subsystem of Bacillus subtilis 46.1-3 (Dengtongchu/Genome-metabolic-model), a genome-scale metabolic model of Bacillus subtilis: 14 reactions and 4 genes.
The model file names no subsystems; reactions are grouped by the subsystem or pathway that their identifiers have in BiGG, VMH, KEGG or MetaCyc, so a group may be only a fragment of its pathway.

- Ampicillin [periplasm] + H+ [periplasm] => Ampicillin [extracellular space] + H+ [cytosol]. Ampicilin  transport out via proton antiport TtgABC system  periplasmexternal, encoded by NODE_6_length_140871_cov_106_585337_100.
- Chloramphenicol [cytosol] + H+ [periplasm] => Chloramphenicol [extracellular space] + H+ [cytosol]. Chloramphenicol extrusion, encoded by NODE_6_length_140871_cov_106_585337_100.
- Formaldehyde [cytosol] + H+ [periplasm] => Formaldehyde [periplasm] + H+ [cytosol]. Formaldehyde extrusion  pp, encoded by NODE_6_length_140871_cov_106_585337_59 or NODE_79_length_4451_cov_104_861978_3.
- H+ [periplasm] + Indole [cytosol] => H+ [cytosol] + Indole [extracellular space]. Indole transport out via proton antiport  cytosolexternal, encoded by NODE_6_length_140871_cov_106_585337_100.
- H+ [periplasm] + Indole [periplasm] => H+ [cytosol] + Indole [extracellular space]. Indole transport out via proton antiport  periplasmexternal, encoded by NODE_6_length_140871_cov_106_585337_100.
- H+ [periplasm] + M-Xylene [cytosol] => H+ [cytosol] + M-Xylene [extracellular space]. M xylene  transport out via proton antiport  cytosolexternal, encoded by NODE_6_length_140871_cov_106_585337_100.
- H+ [periplasm] + M-Xylene [periplasm] => H+ [cytosol] + M-Xylene [extracellular space]. M xylene transport out via proton antiport  periplasmexternal, encoded by NODE_6_length_140871_cov_106_585337_100.
- H+ [periplasm] + P-methyltoluene [cytosol] => H+ [cytosol] + P-methyltoluene [extracellular space]. P xylene  transport out via proton antiport  cytosolexternal, encoded by NODE_6_length_140871_cov_106_585337_100.
- H+ [periplasm] + P-methyltoluene [periplasm] => H+ [cytosol] + P-methyltoluene [extracellular space]. P xylene transport out via proton antiport  periplasmexternal, encoded by NODE_6_length_140871_cov_106_585337_100.
- H+ [periplasm] + Toluene [cytosol] => H+ [cytosol] + Toluene [extracellular space]. Toluene  transport out via proton antiport  cytosolexternal, encoded by NODE_6_length_140871_cov_106_585337_100.
- H+ [periplasm] + Toluene [cytosol] => H+ [cytosol] + Toluene [periplasm]. Toluene  transport out via proton antiport  cytosolperiplasm, encoded by NODE_18_length_68779_cov_105_125175_59.
- H+ [periplasm] + Toluene [periplasm] => H+ [cytosol] + Toluene [extracellular space]. Toluene transport out via proton antiport  periplasmexternal, encoded by NODE_6_length_140871_cov_106_585337_100.
- H+ [periplasm] + Tetracycline [cytosol] => H+ [cytosol] + Tetracycline [extracellular space]. Tetracycline transport via TtgABC  system, encoded by NODE_6_length_140871_cov_106_585337_100.
- H+ [periplasm] + Tetracycline [cytosol] => H+ [cytosol] + Tetracycline [periplasm]. Tetracycline Efflux  MSF, encoded by NODE_18_length_68779_cov_105_125175_59.

Subsystem: Transport, solvent extrusion